Pathway: Quorum sensing - Arthrobacter sp. NyZ413
KEGG pathway artn02024
Organism: Arthrobacter sp. NyZ413 (Prokaryotes > Bacteria > Actinomycetota > Arthrobacter)
Derived from the reference map by orthology, which does not show that the pathway is active here.
Class: Cellular Processes > Cellular community - prokaryotes

## Genes
ABCW42_08605: anthranilate synthase component I [K01657; EC 4.1.3.27]
ABCW42_14025: glycosyltransferase [K12990; EC 2.4.1.-]
ABCW42_14045: glycosyltransferase [K12990; EC 2.4.1.-]
ABCW42_07935: 3-deoxy-7-phosphoheptulonate synthase class II [K01626; EC 2.5.1.54]
ABCW42_17000: 3-deoxy-7-phosphoheptulonate synthase [K01626; EC 2.5.1.54]
ABCW42_09505: response regulator [K07667]
ABCW42_15940: response regulator [K07667]
ABCW42_10225: glutamate decarboxylase [K01580; EC 4.1.1.15]
ABCW42_02060: APC family permease [K20265]
ABCW42_04490: ABC transporter substrate-binding protein [K01999]
ABCW42_05990: branched-chain amino acid ABC transporter substrate-binding protein [K01999]
ABCW42_21865: ABC transporter substrate-binding protein [K01999]
ABCW42_05995: branched-chain amino acid ABC transporter permease [K01997]
ABCW42_06000: branched-chain amino acid ABC transporter permease [K01998]
ABCW42_06005: ABC transporter ATP-binding protein [K01995]
ABCW42_06010: ABC transporter ATP-binding protein [K01996]
ABCW42_07905: long-chain fatty acid--CoA ligase [K01897; EC 6.2.1.3]
ABCW42_10750: class I adenylate-forming enzyme family protein [K01897; EC 6.2.1.3]
ABCW42_17235: Crp/Fnr family transcriptional regulator [K10914]
ribD (ABCW42_08555): (GenBank) bifunctional diaminohydroxyphosphoribosylaminopyrimidine deaminase/5-amino-6-(5-phosphoribosylamino)uracil reductase RibD [K11752; EC 3.5.4.26, 1.1.1.193]
ABCW42_14745: ABC transporter substrate-binding protein [K15580]
ABCW42_14740: ABC transporter permease [K15581]
ABCW42_14735: ABC transporter permease [K15582]
ABCW42_14730: ABC transporter ATP-binding protein [K10823]
ABCW42_14750: ABC transporter ATP-binding protein [K10823]
ABCW42_15430: ABC transporter ATP-binding protein [K15583]
ABCW42_18505: ABC transporter ATP-binding protein [K15583]
ABCW42_15425: ATP-binding cassette domain-containing protein [K10823]
ABCW42_18510: ATP-binding cassette domain-containing protein [K10823]
ABCW42_03110: ABC transporter substrate-binding protein [K02035]
ABCW42_03305: ABC transporter substrate-binding protein [K02035]
ABCW42_03400: ABC transporter substrate-binding protein [K02035]
ABCW42_12535: ABC transporter substrate-binding protein [K02035]
ABCW42_13330: ABC transporter substrate-binding protein [K02035]
ABCW42_14230: ABC transporter substrate-binding protein [K02035]
ABCW42_15420: ABC transporter substrate-binding protein [K02035]
ABCW42_18490: ABC transporter substrate-binding protein [K02035]
ABCW42_20095: ABC transporter substrate-binding protein [K02035]
ABCW42_02795: ABC transporter permease [K02033]
ABCW42_03105: ABC transporter permease [K02033]
ABCW42_03335: ABC transporter permease [K02033]
ABCW42_12540: ABC transporter permease subunit [K02033]
ABCW42_14225: ABC transporter permease [K02033]
ABCW42_15435: ABC transporter permease [K02033]
ABCW42_18495: ABC transporter permease [K02033]
ABCW42_20110: ABC transporter permease [K02033]
ABCW42_02790: dipeptide/oligopeptide/nickel ABC transporter permease/ATP-binding protein [K02031]
ABCW42_03115: ABC transporter permease [K02034]
ABCW42_03330: dipeptide/oligopeptide/nickel ABC transporter permease/ATP-binding protein [K02031]
ABCW42_14220: ABC transporter permease [K02034]
ABCW42_15440: ABC transporter permease [K02034]
ABCW42_18500: ABC transporter permease [K02034]
ABCW42_20125: ABC transporter permease [K02034]
ABCW42_03100: ABC transporter ATP-binding protein [K02031]
ABCW42_12520: ATP-binding cassette domain-containing protein [K02031]
ABCW42_14215: ABC transporter ATP-binding protein [K02031]
ABCW42_20120: ABC transporter ATP-binding protein [K02031]
ABCW42_02785: ATP-binding cassette domain-containing protein [K02032]
ABCW42_03095: dipeptide ABC transporter ATP-binding protein [K02032]
ABCW42_03325: ABC transporter ATP-binding protein [K02032]
ABCW42_12525: ABC transporter ATP-binding protein [K02032]
ABCW42_20115: ATP-binding cassette domain-containing protein [K02032]
yidC (ABCW42_20680): (GenBank) membrane protein insertase YidC [K03217]
secE (ABCW42_15690): (GenBank) preprotein translocase subunit SecE [K03073]
secG (ABCW42_11920): (GenBank) preprotein translocase subunit SecG [K03075]
secY (ABCW42_15485): (GenBank) preprotein translocase subunit SecY [K03076]
yajC (ABCW42_10295): (GenBank) preprotein translocase subunit YajC [K03210]
secA (ABCW42_14135): (GenBank) preprotein translocase subunit SecA [K03070; EC 7.4.2.8]
ftsY (ABCW42_13090): (GenBank) signal recognition particle-docking protein FtsY [K03110]
ffh (ABCW42_13065): (GenBank) signal recognition particle protein [K03106; EC 3.6.5.4]
ABCW42_01655: alkaline phosphatase family protein [K01114; EC 3.1.4.3]
